1056 (emmaatlls/git_repository_emma): Cysteine Metabolism
Organism: an organism or community that the file does not name
16 reactions and 23 genes.
The model file names no subsystems; reactions are grouped by the subsystem or pathway that their identifiers have in BiGG, VMH, KEGG or MetaCyc, so a group may be only a fragment of its pathway.

1. Alanyl aminopeptidase (cys-gly) (AMPTASECG), EC 3.4.11.1, 3.4.11.2, 3.4.11.23, 3.4.13.-, 3.4.13.18
   Cys Gly + H2O → L-Cysteine + Glycine  (cytosol)
   Genes: LGNGDG_01994 or LGNGDG_03552 or LGNGDG_03958 or LGNGDG_04412 or LGNGDG_04571

2. Cysteine Desulfhydrase (CYSDS), EC 4.4.1.1, 4.4.1.28, 4.4.1.8
   L-Cysteine + H2O → Hydrogen sulfide + Ammonium + Pyruvate  (cytosol)
   Genes: LGNGDG_02881 or LGNGDG_04019

3. Cysteine synthase (CYSS), EC 2.5.1.47, 2.5.1.65
   O-Acetyl-L-serine + Hydrogen sulfide → Acetate + L-Cysteine + H+  (cytosol)
   Genes: LGNGDG_00786 or LGNGDG_01183 or LGNGDG_03109

4. Cysteine desulfurase (CYSDSF)
   L-Cysteine ⇌ L-Alanine + Sulfur  (cytosol)
   Genes: LGNGDG_03958

5. Cysteine transaminase (CYSTA), EC 2.6.1.1, 2.6.1.3
   2-Oxoglutarate + L-Cysteine → L-Glutamate + Mercaptopyruvate  (cytosol)
   Genes: LGNGDG_00602

6. Cysteine synthase (CYSS_2), EC 2.5.1.47, 2.5.1.65
   O-Acetyl-L-serine + Hydrogen sulfide → Acetate + L-Cysteine + H+  (cytosol)
   Genes: LGNGDG_01183

7. Sulfate adenyltransferase (SADT2), EC 2.7.7.4
   ATP + GTP + H2O + Sulfate → Adenosine 5'-phosphosulfate + GDP + Phosphate + Diphosphate  (cytosol)
   Genes: LGNGDG_04349

8. Adenylyl-sulfate kinase (ADSK), EC 2.7.1.25
   Adenosine 5'-phosphosulfate + ATP → ADP + H+ + 3'-Phosphoadenylyl sulfate  (cytosol)
   Genes: LGNGDG_04349

9. Phosphoadenylyl-sulfate reductase (thioredoxin) (PAPSR), EC 1.8.4.8
   3'-Phosphoadenylyl sulfate + Reduced thioredoxin → 2 H+ + Adenosine 3',5'-bisphosphate + Sulfite + Oxidized thioredoxin  (cytosol)
   Genes: LGNGDG_00391 or LGNGDG_02145 or LGNGDG_04091 or LGNGDG_04351 or (LGNGDG_00391 and LGNGDG_04351) or (LGNGDG_00788 and LGNGDG_04351)

10. 3',5'-bisphosphate nucleotidase (BPNT), EC 3.1.3.7, 3.1.3.97
   H2O + Adenosine 3',5'-bisphosphate → AMP + Phosphate  (cytosol)
   Genes: LGNGDG_00671

11. Sulfite reductase (NADPH2) (SULR), EC 1.8.1.2
   5 H+ + 3 NADPH + Sulfite → 3 H2O + Hydrogen sulfide + 3 NADP+  (cytosol)
   Genes: LGNGDG_04353 or (LGNGDG_00493 and LGNGDG_04353)

12. Phosphoadenylyl-sulfate reductase (glutaredoxin) (PAPSR2), EC 1.8.4.8
   Glutaredoxin (reduced) + 3'-Phosphoadenylyl sulfate → Glutaredoxin (oxidized) + 2 H+ + Adenosine 3',5'-bisphosphate + Sulfite  (cytosol)
   Genes: LGNGDG_03314 or LGNGDG_03353 or LGNGDG_04351 or (LGNGDG_03314 and LGNGDG_04351) or (LGNGDG_03353 and LGNGDG_04351)

13. Serine O-acetyltransferase (SERAT), EC 2.3.1.30
   Acetyl-CoA + L-Serine ⇌ O-Acetyl-L-serine + CoA  (cytosol)
   Genes: LGNGDG_00627

14. Cysteine synthase  Thiosulfate (AHSERL4), EC 2.5.1.47, 2.5.1.49, 4.2.99.8
   O-Acetyl-L-serine + Reduced thioredoxin + Thiosulfate → Acetate + L-Cysteine + H+ + Sulfite + Oxidized thioredoxin  (cytosol)
   Genes: LGNGDG_01183 or LGNGDG_03109

15. O-acetyl-L-serine sulfhydrylase (SLCYSS), EC 2.5.1.47
   O-Acetyl-L-serine + Thiosulfate → Acetate + S-Sulfo-L-cysteine  (cytosol)
   Genes: LGNGDG_01183 or LGNGDG_03109

16. S-sulfo-L-cysteine sulfite lyase (SCYSSL)
   2 Reduced glutathione + S-Sulfo-L-cysteine → L-Cysteine + Oxidized glutathione + H+ + Sulfite  (cytosol)

Genes: LGNGDG_04349, LGNGDG_01183, LGNGDG_03109, LGNGDG_01994, LGNGDG_03552, LGNGDG_03958, LGNGDG_04412, LGNGDG_04571, LGNGDG_00671, LGNGDG_02881, LGNGDG_04019, LGNGDG_00786, LGNGDG_00602, LGNGDG_00391, LGNGDG_02145, LGNGDG_04091, LGNGDG_04351, LGNGDG_00788, LGNGDG_03314, LGNGDG_03353, LGNGDG_00627, LGNGDG_04353, LGNGDG_00493